One subsystem of Yersinia pestis CO92_GCF_000009065.1.seed (wupeng1998/PEAR), a genome-scale metabolic model of Yersinia pestis CO92: 12 reactions and 10 genes.
The model file names no subsystems; reactions are grouped by the subsystem or pathway that their identifiers have in BiGG, VMH, KEGG or MetaCyc, so a group may be only a fragment of its pathway.

reaction | equation | compartment | EC | gene rule | PMID
ATP:D-tagatose-6-phosphate 1-phosphotransferase | ATP + D-Tagatose 6-phosphate => ADP + H+ + D-Tagatose 1,6-biphosphate | cytosol | 2.7.1.11, 2.7.1.144, 2.7.1.56 | pfkA [WP_002208966.1] | -
D-tagatose 1,6-bisphosphate D-glyceraldehyde-3-phosphate-lyase (glycerone-phosphate-forming) | D-Tagatose 1,6-biphosphate <=> Glycerone-phosphate + Glyceraldehyde3-phosphate | cytosol | 4.1.2.40 | kbaZ [WP_002209876.1] or YPO_RS05150 [WP_002209888.1] | -
UDPglucose 4-epimerase | UDP-glucose <=> UDP-galactose | cytosol | 5.1.3.2 | galE [WP_002210750.1] | -
UDPglucose:alpha-D-galactose-1-phosphate uridylyltransferase | UDP-glucose + D-Galactose 1-phosphate <=> UDP-galactose + Glucose-1-phosphate | cytosol | 2.7.7.12 | galT [WP_002210749.1] | -
Protein-N(pai)-phosphohistidine:sugar N(pai)-phosphotransferase | Dulcose + Protein N-pros-phosphohistidine <=> Galactitol 1-phosphate + Protein histidine | cytosol | 2.7.1.69 | YPO_RS13815 [WP_002210293.1] or YPO_RS13810 [WP_002210291.1] | -
N-Acetyl-D-galactosamine 6-phosphate amidohydrolase | H2O + N-Acetyl-D-galactosamine 6-phosphate <=> Acetate + D-Galactosamine 6-phosphate | cytosol | 3.5.1.25 | nagA [WP_002209882.1] or nagA [WP_002210351.1] | -
a-galactosidase (stachyose) | H2O + Stachyose => Galactose + Melitose | cytosol | 3.2.1.22 | YPO_RS08900 [WP_002213113.1] | -
melibiose galactohydrolase | H2O + Melibiose <=> D-Glucose + Galactose | cytosol | 3.2.1.22 | YPO_RS08900 [WP_002213113.1] | -
ATP:D-galactose 1-phosphotransferase | ATP + Galactose => ADP + H+ + D-Galactose 1-phosphate | cytosol | 2.7.1.6 | galK [WP_002210748.1] | -
UTP:alpha-D-galactose-1-phosphate uridylyltransferase | UTP + D-Galactose 1-phosphate => PPi + UDP-galactose | cytosol | 2.7.7.10 | galT [WP_002210749.1] | -
Raffinose galactohydrolase | H2O + Melitose => Sucrose + Galactose | cytosol | 3.2.1.22 | YPO_RS08900 [WP_002213113.1] | -
rxn03838 | H2O + Manninotriose => Galactose + Melibiose | cytosol | 3.2.1.22 | YPO_RS08900 [WP_002213113.1] | -

Subsystem: Galactose metabolism